A KEGG organism pathway
Organism: Yersinia pestis Angola (Prokaryotes > Bacteria > Enterobacteria > Yersinia)
Derived from the reference map by orthology, which does not show that the pathway is active here.

## Reactions
L-Leucine <=> 4-Methyl-2-oxopentanoate. L-Leucine + 2-Oxoglutarate <=> 4-Methyl-2-oxopentanoate + L-Glutamate (R01090, EC 2.6.1.42). Catalysed by branched-chain amino acid aminotransferase: ilvE (YpAngola_A0484).
Enzyme N6-(dihydrolipoyl)lysine => Enzyme N6-(lipoyl)lysine. Enzyme N6-(dihydrolipoyl)lysine + NAD+ <=> Enzyme N6-(lipoyl)lysine + NADH + H+ (R07618, EC 1.8.1.4). Catalysed by dihydrolipoyl dehydrogenase: lpdA (YpAngola_A1031), YpAngola_A3889.
2-Methylbut-2-enoyl-CoA => (2S,3S)-3-Hydroxy-2-methylbutanoyl-CoA. (2S,3S)-3-Hydroxy-2-methylbutanoyl-CoA <=> 2-Methylbut-2-enoyl-CoA + H2O (R04204, EC 4.2.1.17). Catalysed by 3-hydroxyacyl-CoA dehydrogenase / enoyl-CoA hydratase / 3-hydroxybutyryl-CoA epimerase: fadJ (YpAngola_A0382); 3-hydroxyacyl-CoA dehydrogenase / enoyl-CoA hydratase / 3-hydroxybutyryl-CoA epimerase / enoyl-CoA isomerase: fadB (YpAngola_A1912).
(2S,3S)-3-Hydroxy-2-methylbutanoyl-CoA <=> 2-Methylacetoacetyl-CoA. (2S,3S)-3-Hydroxy-2-methylbutanoyl-CoA + NAD+ <=> 2-Methylacetoacetyl-CoA + NADH + H+ (R04203, EC 1.1.1.35). Catalysed by 3-hydroxyacyl-CoA dehydrogenase / enoyl-CoA hydratase / 3-hydroxybutyryl-CoA epimerase: fadJ; 3-hydroxyacyl-CoA dehydrogenase / enoyl-CoA hydratase / 3-hydroxybutyryl-CoA epimerase / enoyl-CoA isomerase: fadB.
2-Methylacetoacetyl-CoA => Propanoyl-CoA + Acetyl-CoA. Propanoyl-CoA + Acetyl-CoA <=> CoA + 2-Methylacetoacetyl-CoA (R00927, EC 2.3.1.16). Catalysed by acetyl-CoA acyltransferase: fadI (YpAngola_A0383), fadA (YpAngola_A1911).
Acetyl-CoA <=> Acetoacetyl-CoA. 2 Acetyl-CoA <=> CoA + Acetoacetyl-CoA (R00238, EC 2.3.1.16). Catalysed by acetyl-CoA acyltransferase: fadI, fadA.
Acetyl-CoA + Acetoacetyl-CoA => (S)-3-Hydroxy-3-methylglutaryl-CoA. (S)-3-Hydroxy-3-methylglutaryl-CoA + CoA <=> Acetyl-CoA + H2O + Acetoacetyl-CoA (R01978, EC 2.3.3.10). Catalysed by hydroxymethylglutaryl-CoA synthase: YpAngola_A2969.
2-Methylprop-2-enoyl-CoA => (S)-3-Hydroxyisobutyryl-CoA. 2-Methylprop-2-enoyl-CoA + H2O <=> (S)-3-Hydroxyisobutyryl-CoA (R04224, EC 4.2.1.17). Catalysed by 3-hydroxyacyl-CoA dehydrogenase / enoyl-CoA hydratase / 3-hydroxybutyryl-CoA epimerase: fadJ; 3-hydroxyacyl-CoA dehydrogenase / enoyl-CoA hydratase / 3-hydroxybutyryl-CoA epimerase / enoyl-CoA isomerase: fadB.
3-Methylcrotonyl-CoA <=> 3-Hydroxyisovaleryl-CoA. 3-Hydroxyisovaleryl-CoA <=> 3-Methylcrotonyl-CoA + H2O (R04137, EC 4.2.1.17). Catalysed by 3-hydroxyacyl-CoA dehydrogenase / enoyl-CoA hydratase / 3-hydroxybutyryl-CoA epimerase: fadJ; 3-hydroxyacyl-CoA dehydrogenase / enoyl-CoA hydratase / 3-hydroxybutyryl-CoA epimerase / enoyl-CoA isomerase: fadB.
L-Valine <=> 3-Methyl-2-oxobutanoic acid. L-Valine + 2-Oxoglutarate <=> 3-Methyl-2-oxobutanoic acid + L-Glutamate (R01214, EC 2.6.1.42). Catalysed by branched-chain amino acid aminotransferase: ilvE.
2-Methyl-3-oxopropanoate => Propanoyl-CoA. 2-Methyl-3-oxopropanoate + CoA + NAD+ <=> Propanoyl-CoA + CO2 + NADH + H+ (R00922, EC 1.2.1.27). Catalysed by malonate-semialdehyde dehydrogenase (acetylating) / methylmalonate-semialdehyde dehydrogenase: mmsA (YpAngola_A1877).
L-Isoleucine <=> (S)-3-Methyl-2-oxopentanoic acid. L-Isoleucine + 2-Oxoglutarate <=> (S)-3-Methyl-2-oxopentanoic acid + L-Glutamate (R02199, EC 2.6.1.42). Catalysed by branched-chain amino acid aminotransferase: ilvE.

The pathway described above: Valine, leucine and isoleucine degradation - Yersinia pestis Angola
KEGG pathway ypg00280
Class: Metabolism > Amino acid metabolism
